Path2Models BMID000000140559: Zeatin biosynthesis
Organism: Gordonia bronchialis (strain ATCC 25592 / DSM 43247 / JCM 3198 / NCTC 10667)
1 reaction and 1 gene.
The model assigns no subsystems; reactions are grouped by the KEGG pathway of their KEGG reaction, so a group may be only a fragment of its pathway. Arrows are two-way because the pipeline did not curate directions.

reaction | equation | compartment | EC | gene rule | PMID
MNXR59223_i: delta2-isopentenyl-diphosphate:tRNA isopentenyltransferase | Dimethylallyl diphosphate + polynucleotide ⇌ diphosphate(3-) + tRNA containing 6-isopentenyladenosine | intracellular | 2.5.1.75, 2.5.1.8 | Gbro_2213 | -